Ubiquinone and other terpenoid-quinone biosynthesis - Staphylococcus aureus subsp. aureus ST228/16035 (MRSA)
KEGG pathway sauq00130
Organism: Staphylococcus aureus subsp. aureus ST228/16035 (MRSA) (Prokaryotes > Bacteria > Bacilli > Staphylococcus)
The steps and any description are KEGG's general ones. This genome's genes are matched to them by orthology.
Class: Metabolism > Metabolism of cofactors and vitamins

Ubiquinone (UQ), also called coenzyme Q, and plastoquinone (PQ) are electron carriers in oxidative phosphorylation and photosynthesis, respectively. The quinoid nucleus of ubiquinone is derived from the shikimate pathway; 4-hydroxybenzoate is directly formed from chorismate in bacteria, while it can be formed from either chorismate or tyrosine in yeast. The following biosynthesis of terpenoid moiety involves reactions of prenylation, decarboxylation, and three hydroxylations alternating with three methylations. The order of these reactions are somewhat different between bacteria and yeast. Phylloquinone (vitamin K1), menaquinone (vitamin K2), and tocopherol (vitamin E) are fat-soluble vitamins. Phylloquinone is a compound present in all photosynthetic plants serving as a cofactor for photosystem I-mediated electron transport. Menaquinone is an obligatory component of the electron-transfer pathway in bacteria.

Menaquinone biosynthesis, chorismate (+ polyprenyl-PP) => menaquinol (module M00116, partly present)
Step 1: Chorismate <=> Isochorismate (R01717, EC 5.4.4.2). Catalysed by menaquinone-specific isochorismate synthase: SAI4T8_1007360.
Step 2: Isochorismate => 2-Succinyl-5-enolpyruvyl-6-hydroxy-3-cyclohexene-1-carboxylate. Isochorismate + 2-Oxoglutarate <=> 2-Succinyl-5-enolpyruvyl-6-hydroxy-3-cyclohexene-1-carboxylate + CO2 (R08165, EC 2.2.1.9). Catalysed by 2-succinyl-5-enolpyruvyl-6-hydroxy-3-cyclohexene-1-carboxylate synthase: menD (SAI4T8_1007370).
Step 3: 2-Succinyl-5-enolpyruvyl-6-hydroxy-3-cyclohexene-1-carboxylate => (1R,6R)-6-Hydroxy-2-succinylcyclohexa-2,4-diene-1-carboxylate. 2-Succinyl-5-enolpyruvyl-6-hydroxy-3-cyclohexene-1-carboxylate <=> (1R,6R)-6-Hydroxy-2-succinylcyclohexa-2,4-diene-1-carboxylate + Pyruvate (R08166, EC 4.2.99.20). Catalysed by 2-succinyl-6-hydroxy-2,4-cyclohexadiene-1-carboxylate synthase: SAI4T8_1007380.
Step 4: (1R,6R)-6-Hydroxy-2-succinylcyclohexa-2,4-diene-1-carboxylate => 2-Succinylbenzoate. 2-Succinylbenzoate + H2O <=> (1R,6R)-6-Hydroxy-2-succinylcyclohexa-2,4-diene-1-carboxylate (R04031, EC 4.2.1.113). Catalysed by o-succinylbenzoate synthase: menC (SAI4T8_1013160).
Step 5: 2-Succinylbenzoate => 2-Succinylbenzoyl-CoA. ATP + 2-Succinylbenzoate + CoA <=> AMP + Diphosphate + 2-Succinylbenzoyl-CoA (R04030, EC 6.2.1.26). Catalysed by o-succinylbenzoate---CoA ligase: menE (SAI4T8_1013170).
Step 6: 2-Succinylbenzoyl-CoA <=> 1,4-Dihydroxy-2-naphthoyl-CoA. 2-Succinylbenzoyl-CoA <=> 1,4-Dihydroxy-2-naphthoyl-CoA + H2O (R07263, EC 4.1.3.36). Catalysed by naphthoate synthase: SAI4T8_1007390.
Step 7: 1,4-Dihydroxy-2-naphthoyl-CoA => 1,4-Dihydroxy-2-naphthoate. Reaction R07262. No gene is listed for this step.
Step 8: 1,4-Dihydroxy-2-naphthoate + all-trans-Polyprenyl diphosphate => Demethylmenaquinol. all-trans-Polyprenyl diphosphate + 1,4-Dihydroxy-2-naphthoate <=> Demethylmenaquinol + Diphosphate + CO2 (R10757, EC 2.5.1.74). Catalysed by 1,4-dihydroxy-2-naphthoate polyprenyltransferase: SAI4T8_1007350.
Step 9: Demethylmenaquinol => Menaquinol. Demethylmenaquinol + S-Adenosyl-L-methionine <=> Menaquinol + S-Adenosyl-L-homocysteine (R09736, EC 2.1.1.163). Catalysed by demethylmenaquinone methyltransferase / 2-methoxy-6-polyprenyl-1,4-benzoquinol methylase: ubiE (SAI4T8_1010640).

Further reactions
* 2-Methoxy-6-all-trans-polyprenyl-1,4-benzoquinol => 5-Methoxy-2-methyl-3-(all-trans-polyprenyl)benzene-1,4-diol. S-Adenosyl-L-methionine + 2-Methoxy-6-all-trans-polyprenyl-1,4-benzoquinol <=> S-Adenosyl-L-homocysteine + 5-Methoxy-2-methyl-3-(all-trans-polyprenyl)benzene-1,4-diol (R09737, EC 2.1.1.201). Catalysed by demethylmenaquinone methyltransferase / 2-methoxy-6-polyprenyl-1,4-benzoquinol methylase: ubiE.
* 2-Polyprenyl-6-methoxy-1,4-benzoquinone + S-Adenosyl-L-methionine <=> 2-Polyprenyl-3-methyl-6-methoxy-1,4-benzoquinone + S-Adenosyl-L-homocysteine (R08774). Catalysed by demethylmenaquinone methyltransferase / 2-methoxy-6-polyprenyl-1,4-benzoquinol methylase: ubiE.

Compounds on the reference map, across all species
L-Tyrosine; 4-Hydroxybenzoate; p-Coumaroyl-CoA; Chorismate; Geranyl diphosphate; Geranylgeranyl diphosphate; Ubiquinol; trans-Cinnamate; Homogentisate; 4-Coumarate; Menaquinone; Isochorismate; 3-(4-Hydroxyphenyl)pyruvate; Phylloquinone; alpha-Tocopherol; gamma-Tocopherol; 2-Succinylbenzoate; 4-Hydroxybenzoyl-CoA; 2-Succinylbenzoyl-CoA; Phylloquinol; 1,4-Dihydroxy-2-naphthoate; (R)-3-(4-Hydroxyphenyl)lactate; 4-(beta-D-Glucosyloxy)benzoate; all-trans-Nonaprenyl diphosphate; Phytyl diphosphate; 2-Polyprenylphenol; (1R,6R)-6-Hydroxy-2-succinylcyclohexa-2,4-diene-1-carboxylate; Menaquinol; all-trans-Polyprenyl diphosphate; 4-Hydroxy-3-polyprenylbenzoate; Vitamin K1 epoxide; Spirodilactone; Geranylhydroquinone; 2-Phytyl-1,4-naphthoquinone; delta-Tocopherol; beta-Tocopherol; alpha-Tocotrienol; beta-Tocotrienol; gamma-Tocotrienol; delta-Tocotrienol; 1,4-Dihydroxy-2-naphthoyl-CoA; 2-Methyl-6-phytylquinol; 2,3-Dimethyl-5-phytylquinol; 2-Succinyl-5-enolpyruvyl-6-hydroxy-3-cyclohexene-1-carboxylate; Plastoquinol-9; Futalosine; Dehypoxanthine futalosine; Cyclic dehypoxanthine futalosine; 1,4-Dihydroxy-6-naphthoate; Shikonin; 2-Polyprenyl-6-hydroxyphenol; 2-Polyprenyl-6-methoxyphenol; 3,4-Dihydroxy-5-polyprenylbenzoate; 3-Methoxy-4-hydroxy-5-polyprenylbenzoate; 2-Methyl-6-solanyl-1,4-benzoquinol; Geranyl-hydroxybenzoate; 3''-Hydroxy-geranylhydroquinone; Deoxyshikonin; Dihydroechinofuran; Dihydroshikonofuran; Demethylmenaquinol; 2-Methoxy-6-all-trans-polyprenyl-1,4-benzoquinol; 5-Methoxy-2-methyl-3-(all-trans-polyprenyl)benzene-1,4-diol; 2,3-Epoxymenaquinone; 6-Geranylgeranyl-2-methylbenzene-1,4-diol; 6-Geranylgeranyl-2,3-dimethylbenzene-1,4-diol; 3-[(1-Carboxyvinyl)oxy]benzoate; 6-Amino-6-deoxyfutalosine; Demethylphylloquinol; 3-Demethylubiquinol; 2-Carboxy-1,4-naphthoquinone

Related pathways
* Oxidative phosphorylation; Phenylalanine, tyrosine and tryptophan biosynthesis; Terpenoid backbone biosynthesis
